A KEGG organism pathway
Organism: Halobacterium sp. NMX12-1 (Prokaryotes > Archaea > Methanobacteriota > Halobacterium)
Projected from a reference pathway through KEGG orthologs, so not all of it need apply to this organism.
Only part of this genome's gene assignments is listed here.

## Reaction sequence 1
(1) Acetyl-CoA + Oxaloacetate <=> Citrate. Citrate + CoA <=> Acetyl-CoA + H2O + Oxaloacetate (R00351, EC 2.3.3.5). Catalysed by 2-methylcitrate synthase: citZ (ABSL23_02940).
(2) Citrate => cis-Aconitate. Citrate <=> cis-Aconitate + H2O (R01325, EC 4.2.1.3). Catalysed by aconitate hydratase A / 2-methylisocitrate dehydratase: acnA (ABSL23_16110).
(3) cis-Aconitate => Isocitrate. Isocitrate <=> cis-Aconitate + H2O (R01900, EC 4.2.1.3). Catalysed by aconitate hydratase A / 2-methylisocitrate dehydratase: acnA.
(4) Isocitrate => Glyoxylate. Isocitrate <=> Succinate + Glyoxylate (R00479, EC 4.1.3.1). Catalysed by isocitrate/methylisocitrate lyase: aceA (ABSL23_02870).
(5) Acetyl-CoA + Glyoxylate => (S)-Malate. L-Malyl-CoA <=> Acetyl-CoA + Glyoxylate (R00473, EC 4.1.3.24). Catalysed by bifunctional (S)-malyl-CoA lyase/thioesterase: aceB (ABSL23_02875). Then: L-Malyl-CoA + H2O <=> (S)-Malate + CoA (R10612, EC 3.1.2.30). Catalysed by bifunctional (S)-malyl-CoA lyase/thioesterase: aceB.
(6) (S)-Malate <=> Oxaloacetate. (S)-Malate + NAD+ <=> Oxaloacetate + NADH + H+ (R00342, EC 1.1.1.37). Catalysed by malate dehydrogenase: mdh (ABSL23_04655).

## Reaction sequence 2 (genes listed for only part of it)
(1) Glycerone phosphate <=> D-Glyceraldehyde 3-phosphate. D-Glyceraldehyde 3-phosphate <=> Glycerone phosphate (R01015, EC 5.3.1.1). Catalysed by triosephosphate isomerase (TIM): tpiA (ABSL23_10905).
(2) D-Glyceraldehyde 3-phosphate <=> 3-Phospho-D-glyceroyl phosphate. Reaction R01061 or R01063.
(3) 3-Phospho-D-glyceroyl phosphate <=> 3-Phospho-D-glycerate. ATP + 3-Phospho-D-glycerate <=> ADP + 3-Phospho-D-glyceroyl phosphate (R01512, EC 2.7.2.3). Catalysed by phosphoglycerate kinase: pgk (ABSL23_12510).
(4) 3-Phospho-D-glycerate <=> 2-Phospho-D-glycerate. 2-Phospho-D-glycerate <=> 3-Phospho-D-glycerate (R01518, EC 5.4.2.12). Catalysed by 2,3-bisphosphoglycerate-independent phosphoglycerate mutase: gpmI (ABSL23_01915).
(5) 2-Phospho-D-glycerate <=> Phosphoenolpyruvate. 2-Phospho-D-glycerate <=> Phosphoenolpyruvate + H2O (R00658, EC 4.2.1.11). Catalysed by enolase 1/2/3: eno (ABSL23_13700).
(6) Phosphoenolpyruvate => Pyruvate. ATP + Pyruvate <=> ADP + Phosphoenolpyruvate (R00200, EC 2.7.1.40). Catalysed by pyruvate kinase: pyk (ABSL23_07300).

## Reaction sequence 3
(1) Oxaloacetate + Acetyl-CoA <=> Citrate. Reaction R00351 (citZ), as in step 1 of reaction sequence 1.
(2) Citrate => Isocitrate. Reaction R01325 (acnA), as in step 2 of reaction sequence 1. Then: Reaction R01900 (acnA), as in step 3 of reaction sequence 1. Alternatively: Citrate <=> Isocitrate (R01324, EC 4.2.1.3). Catalysed by aconitate hydratase A / 2-methylisocitrate dehydratase: acnA.
(3) Isocitrate => 2-Oxoglutarate. Isocitrate + NADP+ <=> Oxalosuccinate + NADPH + H+ (R01899, EC 1.1.1.42). Catalysed by isocitrate dehydrogenase: icd (ABSL23_01865). Then: Oxalosuccinate <=> 2-Oxoglutarate + CO2 (R00268, EC 1.1.1.42). Catalysed by isocitrate dehydrogenase: icd. Alternatively: Isocitrate + NADP+ <=> 2-Oxoglutarate + CO2 + NADPH + H+ (R00267, EC 1.1.1.42). Catalysed by isocitrate dehydrogenase: icd.

## Reaction sequence 4 (genes listed for only part of it)
(1) Acetyl-CoA + Oxaloacetate <=> Citrate. Reaction R00351 (citZ), as in step 1 of reaction sequence 1.
(2) Citrate => Isocitrate. Reaction R01325 (acnA), as in step 2 of reaction sequence 1. Then: Reaction R01900 (acnA), as in step 3 of reaction sequence 1. Alternatively: Reaction R01324 (acnA), as in step 2 of reaction sequence 3.
(3) Isocitrate => 2-Oxoglutarate. Reaction R01899 (icd), as in step 3 of reaction sequence 3. Then: Reaction R00268 (icd), as in step 3 of reaction sequence 3. Alternatively: Reaction R00267 (icd), as in step 3 of reaction sequence 3.
(4) 2-Oxoglutarate + Enzyme N6-(lipoyl)lysine => [Dihydrolipoyllysine-residue succinyltransferase] S-succinyldihydrolipoyllysine. Reaction R00621 then R03316 or R01700.
(5) [Dihydrolipoyllysine-residue succinyltransferase] S-succinyldihydrolipoyllysine => Succinyl-CoA + Enzyme N6-(dihydrolipoyl)lysine. Reaction R02570.
(6) Enzyme N6-(dihydrolipoyl)lysine => Enzyme N6-(lipoyl)lysine. Enzyme N6-(dihydrolipoyl)lysine + NAD+ <=> Enzyme N6-(lipoyl)lysine + NADH + H+ (R07618, EC 1.8.1.4). Catalysed by dihydrolipoyl dehydrogenase: lpdA (ABSL23_04875).
(7) Succinyl-CoA <=> Succinate. ATP + Succinate + CoA <=> ADP + Orthophosphate + Succinyl-CoA (R00405, EC 6.2.1.5). Catalysed by succinyl-CoA synthetase alpha subunit: sucD (ABSL23_14280); succinyl-CoA synthetase beta subunit: sucC (ABSL23_14275).
(8) Succinate <=> Fumarate. Quinone + Succinate <=> Hydroquinone + Fumarate (R02164, EC 1.3.5.1). Catalysed by succinate dehydrogenase flavoprotein subunit: ABSL23_12230; succinate dehydrogenase iron-sulfur subunit: ABSL23_00450; succinate dehydrogenase cytochrome b subunit: sdhC (ABSL23_12215).
(9) Fumarate <=> (S)-Malate. Reaction R01082.
(10) (S)-Malate <=> Oxaloacetate. Reaction R00342 (mdh), as in step 6 of reaction sequence 1.

## Reaction sequence 5 (genes listed for only part of it)
(1) 3-Phospho-D-glycerate => 3-Phosphonooxypyruvate. 3-Phospho-D-glycerate + NAD+ <=> 3-Phosphonooxypyruvate + NADH + H+ (R01513, EC 1.1.1.95). Catalysed by D-3-phosphoglycerate dehydrogenase / 2-oxoglutarate reductase: serA (ABSL23_04280).
(2) 3-Phosphonooxypyruvate => O-Phospho-L-serine. Reaction R04173.
(3) O-Phospho-L-serine => L-Serine. O-Phospho-L-serine + H2O <=> L-Serine + Orthophosphate (R00582, EC 3.1.3.3). Catalysed by phosphoserine phosphatase: serB (ABSL23_04290).

## Further reactions
- Acetyl-CoA => Malonyl-CoA. ATP + Acetyl-CoA + HCO3- <=> ADP + Orthophosphate + Malonyl-CoA (R00742, EC 6.4.1.2). Catalysed by acetyl-CoA/propionyl-CoA carboxylase, PccX subunit: ABSL23_14255.
- Propanoyl-CoA => (S)-Methylmalonyl-CoA. ATP + Propanoyl-CoA + HCO3- <=> ADP + Orthophosphate + (S)-Methylmalonyl-CoA (R01859, EC 6.4.1.3). Catalysed by acetyl-CoA/propionyl-CoA carboxylase, PccX subunit: ABSL23_14255.
- (S)-Methylmalonyl-CoA => (R)-Methylmalonyl-CoA. (R)-Methylmalonyl-CoA <=> (S)-Methylmalonyl-CoA (R02765, EC 5.1.99.1). Catalysed by methylmalonyl-CoA/ethylmalonyl-CoA epimerase: mce (ABSL23_07585).
- (R)-Methylmalonyl-CoA <=> Succinyl-CoA (R00833, EC 5.4.99.2). Catalysed by methylmalonyl-CoA mutase, C-terminal domain: ABSL23_07460.
- Acetoacetyl-CoA <=> Acetyl-CoA. 2 Acetyl-CoA <=> CoA + Acetoacetyl-CoA (R00238, EC 2.3.1.9). Catalysed by acetyl-CoA C-acetyltransferase: ABSL23_00680, ABSL23_07480, ABSL23_10525.
- Acetyl-CoA <=> Pyruvate. 2 Reduced ferredoxin + Acetyl-CoA + CO2 + 2 H+ <=> 2 Oxidized ferredoxin + Pyruvate + CoA (R01196, EC 1.2.7.1). Catalysed by pyruvate ferredoxin oxidoreductase beta subunit: ABSL23_13605.
- Pyruvate => Phosphoenolpyruvate. ATP + Pyruvate + H2O <=> AMP + Phosphoenolpyruvate + Orthophosphate (R00199, EC 2.7.9.2). Catalysed by pyruvate, water dikinase: ppsA (ABSL23_07330).
- Phosphoenolpyruvate => Oxaloacetate. Orthophosphate + Oxaloacetate <=> H2O + Phosphoenolpyruvate + CO2 (R00345, EC 4.1.1.31). Catalysed by phosphoenolpyruvate carboxylase: ppc (ABSL23_09565), ppc (ABSL23_16695).
- (2S)-Ethylmalonyl-CoA <=> (2R)-Ethylmalonyl-CoA (R09979, EC 5.1.99.1). Catalysed by methylmalonyl-CoA/ethylmalonyl-CoA epimerase: mce.
- D-Glyceraldehyde 3-phosphate + Glycerone phosphate <=> D-Fructose 1,6-bisphosphate. D-Fructose 1,6-bisphosphate <=> Glycerone phosphate + D-Glyceraldehyde 3-phosphate (R01068, EC 4.1.2.13). Catalysed by fructose-bisphosphate aldolase / 2-amino-3,7-dideoxy-D-threo-hept-6-ulosonate synthase: ABSL23_07230.
- D-Ribose 5-phosphate <=> D-Ribulose 5-phosphate (R01056, EC 5.3.1.6). Catalysed by ribose 5-phosphate isomerase A: rpiA (ABSL23_04375).
- Glycine => L-Serine. 5,10-Methylenetetrahydrofolate + Glycine + H2O <=> Tetrahydrofolate + L-Serine (R00945, EC 2.1.2.1). Catalysed by glycine hydroxymethyltransferase: glyA (ABSL23_13175).
- Glycine => Ammonia. Glycine + Tetrahydrofolate + NAD+ <=> 5,10-Methylenetetrahydrofolate + Ammonia + CO2 + NADH + H+ (R01221, EC 1.4.1.27). Catalysed by glycine cleavage system P protein (glycine dehydrogenase) subunit 1: gcvPA (ABSL23_14505); dihydrolipoyl dehydrogenase: lpdA; glycine cleavage system H protein: gcvH (ABSL23_14515).
- beta-D-Glucose 6-phosphate => D-Glucono-1,5-lactone 6-phosphate. beta-D-Glucose 6-phosphate + NAD+ <=> D-Glucono-1,5-lactone 6-phosphate + NADH + H+ (R10907, EC 1.1.1.388). Catalysed by NAD+ dependent glucose-6-phosphate dehydrogenase: azf (ABSL23_06525).
- 5-Formyl-5,6,7,8-tetrahydromethanopterin <=> 5,10-Methenyltetrahydromethanopterin. 5,10-Methenyltetrahydromethanopterin + H2O <=> 5-Formyl-5,6,7,8-tetrahydromethanopterin + H+ (R03464, EC 3.5.4.27). Catalysed by methenyltetrahydromethanopterin cyclohydrolase: mch (ABSL23_01665).
- Coenzyme M 7-mercaptoheptanoylthreonine-phosphate heterodisulfide => Coenzyme B + Coenzyme M. Coenzyme B + Coenzyme M + 2 Reduced ferredoxin + 2 CO2 + 2 H+ <=> Coenzyme M 7-mercaptoheptanoylthreonine-phosphate heterodisulfide + 2 Oxidized ferredoxin + 2 Formate (R11944, EC 1.8.98.6). Catalysed by formate dehydrogenase (coenzyme F420) alpha subunit: fdhF (ABSL23_13375).
- 2-Dehydro-3-deoxy-D-gluconate => 2-Dehydro-3-deoxy-6-phospho-D-gluconate. ATP + 2-Dehydro-3-deoxy-D-gluconate <=> ADP + 2-Dehydro-3-deoxy-6-phospho-D-gluconate (R01541, EC 2.7.1.45). Catalysed by 2-dehydro-3-deoxygluconokinase: kdgK1 (ABSL23_06665).
- Glycine + Lipoylprotein <=> [Protein]-S8-aminomethyldihydrolipoyllysine + CO2 (R03425, EC 1.4.4.2). Catalysed by glycine cleavage system P protein (glycine dehydrogenase) subunit 1: gcvPA.
- Dihydrolipoylprotein => Lipoylprotein. Dihydrolipoylprotein + NAD+ <=> Lipoylprotein + NADH + H+ (R03815, EC 1.8.1.4). Catalysed by dihydrolipoyl dehydrogenase: lpdA.
- D-Ribose 5-phosphate <=> 5-Phospho-alpha-D-ribose 1-diphosphate. ATP + D-Ribose 5-phosphate <=> AMP + 5-Phospho-alpha-D-ribose 1-diphosphate (R01049, EC 2.7.6.1). Catalysed by ribose-phosphate pyrophosphokinase: ABSL23_03460.
- 2-Oxoglutarate <=> L-Glutamate. L-Glutamate + NADP+ + H2O <=> 2-Oxoglutarate + Ammonia + NADPH + H+ (R00248, EC 1.4.1.3). Catalysed by glutamate dehydrogenase (NAD(P)+): ABSL23_08345.
- (Z)-But-2-ene-1,2,3-tricarboxylate <=> (2S,3R)-3-Hydroxybutane-1,2,3-tricarboxylate. (2S,3R)-3-Hydroxybutane-1,2,3-tricarboxylate <=> (Z)-But-2-ene-1,2,3-tricarboxylate + H2O (R04425, EC 4.2.1.99). Catalysed by aconitate hydratase A / 2-methylisocitrate dehydratase: acnA.
- Pyruvate => Acetyl-CoA. Pyruvate + CoA + NAD+ <=> Acetyl-CoA + CO2 + NADH + H+ (R00209, EC 1.2.1.104). Catalysed by pyruvate dehydrogenase E1 component subunit alpha: pdhA (ABSL23_04890); pyruvate dehydrogenase E1 component subunit beta: ABSL23_04885; dihydrolipoyl dehydrogenase: lpdA.
- 2-Oxoglutarate => Succinyl-CoA. 2-Oxoglutarate + CoA + NAD+ <=> Succinyl-CoA + CO2 + NADH + H+ (R08549, EC 1.2.1.105). Catalysed by dihydrolipoyl dehydrogenase: lpdA.
- L-Serine => Ammonia + Pyruvate. L-Serine <=> Pyruvate + Ammonia (R00220, EC 4.3.1.19). Catalysed by threonine dehydratase: ilvA (ABSL23_02935).
- Formate => CO2. Formate + NAD+ <=> H+ + CO2 + NADH (R00519, EC 1.17.1.9). Catalysed by formate dehydrogenase iron-sulfur subunit: ABSL23_09395.
- Formate => CO2. Formate + Coenzyme F420 <=> CO2 + Reduced coenzyme F420 (R10797, EC 1.17.98.3). Catalysed by formate dehydrogenase (coenzyme F420) alpha subunit: fdhF.

The pathway described above: Carbon metabolism - Halobacterium sp. NMX12-1
KEGG pathway hanx01200
Class: Pathway map

## Modules complete in this genome
- Citrate cycle, first carbon oxidation, oxaloacetate => 2-oxoglutarate (M00010)
- Citrate cycle, second carbon oxidation, 2-oxoglutarate => oxaloacetate (M00011)
- Glyoxylate cycle (M00012)
- Glycolysis, core module involving three-carbon compounds (M00002)
- PRPP biosynthesis, ribose-5P => PRPP (M00005)
- CAM (Crassulacean acid metabolism), dark (M00168)
